Glycine, serine, alanine, and threonine metabolism in Clostridium viride DSM 6836
Subsystem of EMBL GEMs Clostridium viride DSM 6836, a genome-scale metabolic model of Clostridium viride DSM 6836. It holds 4 reactions and 4 genes.
The model file names no subsystems; reactions are grouped by the subsystem or pathway that their identifiers have in BiGG, VMH, KEGG or MetaCyc, so a group may be only a fragment of its pathway.

1. Glycine C acetyltransferase  irreversible (GLYATi), EC 2.3.1.37
   L-2-Amino-3-oxobutanoate + CoA -> Acetyl-CoA + Glycine  (cytosol)
   Genes: WP_027096124.1

2. HSDx, EC 1.1.1.3
   L-Homoserine + NAD+ <-> L-Aspartate 4-semialdehyde + H+ + NADH  (cytosol)
   Genes: WP_027094958.1

3. L-allo-Threonine Aldolase (THRA2i), EC 4.1.2.5
   L-Allo-threonine -> Acetaldehyde + Glycine  (cytosol)
   Genes: WP_027095931.1

4. Threonine aldolase (THRAi), EC 4.1.2.5
   L-Threonine -> Acetaldehyde + Glycine  (cytosol)
   Genes: WP_027095931.1 or WP_027096345.1